# Cardiolipin Biosynthesis CL(18:3(9Z,12Z,15Z)/20:0/20:0/22:0) (SMP0099867, PW100890)

Organism: Drosophila melanogaster
Category: Metabolite Pathway / Metabolic

## Description
Cardiolipin (CL) is an important component of the inner mitochondrial membrane where it constitutes about 20% of the total lipid composition. It is essential for the optimal function of numerous enzymes that are involved in mitochondrial energy metabolism (Wikipedia). Cardiolipin biosynthesis occurs mainly in the mitochondria, but there also exists an alternative synthesis route for CDP-diacylglycerol that takes place in the endoplasmic reticulum. This second route may supplement this pathway. All membrane-localized enzymes are coloured dark green in the image. First, dihydroxyacetone phosphate (or glycerone phosphate) from glycolysis is used by the cytosolic enzyme glycerol-3-phosphate dehydrogenase [NAD(+)] to synthesize sn-glycerol 3-phosphate. Second, the mitochondrial outer membrane enzyme glycerol-3-phosphate acyltransferase esterifies an acyl-group to the sn-1 position of sn-glycerol 3-phosphate to form 1-acyl-sn-glycerol 3-phosphate (lysophosphatidic acid or LPA). Third, the enzyme 1-acyl-sn-glycerol-3-phosphate acyltransferase converts LPA into phosphatidic acid (PA or 1,2-diacyl-sn-glycerol 3-phosphate) by esterifying an acyl-group to the sn-2 position of the glycerol backbone. PA is then transferred to the inner mitochondrial membrane to continue cardiolipin synthesis. Fourth, magnesium-dependent phosphatidate cytidylyltransferase catalyzes the conversion of PA into CDP-diacylglycerol. Fifth, CDP-diacylglycerol--glycerol-3-phosphate 3-phosphatidyltransferase synthesizes phosphatidylglycerophosphate (PGP). Sixth, phosphatidylglycerophosphatase and protein-tyrosine phosphatase dephosphorylates PGP to form phosphatidylglycerol (PG). Last, cardiolipin synthase catalyzes the synthesis of cardiolipin by transferring a phosphatidyl group from a second CDP-diacylglycerol to PG. It requires a divalent metal cation cofactor.

## Reactions
1. NADH + Dihydroxyacetone phosphate + Hydrogen Ion => NAD + Glycerol 3-phosphate; catalysed by Glycerol-3-phosphate dehydrogenase [NAD(+)], cytoplasmic (Gpdh)
2. alpha-Linolenoyl-CoA + Glycerol 3-phosphate => Coenzyme A + LPA(18:3(9Z,12Z,15Z)/0:0); catalysed by BcDNA.GH07066 (mino)
3. Eicosanoyl-CoA + LPA(18:3(9Z,12Z,15Z)/0:0) => Coenzyme A + PA(18:3(9Z,12Z,15Z)/20:0); catalysed by 1-acyl-sn-glycerol-3-phosphate acyltransferase (Agpat1)
4. Transport: PA(18:3(9Z,12Z,15Z)/20:0) [Mitochondrial Outer Membrane] => PA(18:3(9Z,12Z,15Z)/20:0) [Mitochondrial Inner Membrane]
5. PA(18:3(9Z,12Z,15Z)/20:0) + Cytidine triphosphate => CDP-DG(18:3(9Z,12Z,15Z)/20:0) + Pyrophosphate; catalysed by Phosphatidate cytidylyltransferase (CdsA-RA); EC 2.7.7.41
6. CDP-DG(18:3(9Z,12Z,15Z)/20:0) + Glycerol 3-phosphate => Cytidine monophosphate + PGP(18:3(9Z,12Z,15Z)/20:0); catalysed by CDP-diacylglycerol--glycerol-3-phosphate 3-phosphatidyltransferase (PL D); EC 2.7.8.5
7. Water + PGP(18:3(9Z,12Z,15Z)/20:0) => PG(18:3(9Z,12Z,15Z)/20:0) + Phosphate; catalysed by Phosphatidylglycerophosphatase and protein-tyrosine phosphatase 1 (PTPMT1)
8. PG(18:3(9Z,12Z,15Z)/20:0) + CDP-DG(20:0/22:0) => CL(18:3(9Z,12Z,15Z)/20:0/20:0/22:0) + Cytidine monophosphate; catalysed by Probable cardiolipin synthase (CMP-forming) (CLS)

## Linked pathways
Glycolysis via Dihydroxyacetone phosphate

## Proteins
Phosphatidate cytidylyltransferase (CdsA-RA, B6IDT4); BcDNA.GH07066 (mino, Q9Y137); 1-acyl-sn-glycerol-3-phosphate acyltransferase (Agpat1, Q9VYJ4); Glycerol-3-phosphate dehydrogenase [NAD(+)], cytoplasmic (Gpdh, Q9VML0); CDP-diacylglycerol--glycerol-3-phosphate 3-phosphatidyltransferase (PL D, Q9VE36); Phosphatidylglycerophosphatase and protein-tyrosine phosphatase 1 (PTPMT1, Q9VCI6); Probable cardiolipin synthase (CMP-forming) (CLS, Q9VBN4)

## Metabolites
CDP-DG(18:3(9Z,12Z,15Z)/20:0); CDP-DG(20:0/22:0); CL(18:3(9Z,12Z,15Z)/20:0/20:0/22:0); Coenzyme A; Cytidine monophosphate; Cytidine triphosphate; Dihydroxyacetone phosphate; Eicosanoyl-CoA; Glycerol 3-phosphate; Hydrogen Ion; LPA(18:3(9Z,12Z,15Z)/0:0); NAD; NADH; PA(18:3(9Z,12Z,15Z)/20:0); PG(18:3(9Z,12Z,15Z)/20:0); PGP(18:3(9Z,12Z,15Z)/20:0); Phosphate; Pyrophosphate; Water; alpha-Linolenoyl-CoA

## References
PMID 21676256, PMID 22409430, PMID 21985965, PMID 10731132, PMID 12537568, PMID 12537572